Galactose metabolism in Lacticaseibacillus manihotivorans DSM 13343 = JCM 12514
Subsystem of Lactobacillus manihotivorans DSM 13343 = JCM 12514 (Tjmoutinho/Lactobacillus), a genome-scale metabolic model of Lacticaseibacillus manihotivorans DSM 13343 = JCM 12514. It holds 13 reactions and 30 genes.
The model file names no subsystems; reactions are grouped by the subsystem or pathway that their identifiers have in BiGG, VMH, KEGG or MetaCyc, so a group may be only a fragment of its pathway.

1. UTP:D-Tagatose 6-phosphate 1-phosphotransferase (rxn02316_c), EC 2.7.1.11
   UTP + D-Tagatose 6-phosphate <=> UDP + H+ + D-Tagatose 1,6-biphosphate  (cytosol)
   Genes: 1423769_._3_._peg_._2703 or 1423769_._3_._peg_._2704

2. CTP:D-Tagatose 6-phosphate 1-phosphotransferase (rxn02315_c), EC 2.7.1.11
   CTP + D-Tagatose 6-phosphate <=> H+ + CDP + D-Tagatose 1,6-biphosphate  (cytosol)
   Genes: 1423769_._3_._peg_._2703 or 1423769_._3_._peg_._2704

3. ATP:D-tagatose-6-phosphate 1-phosphotransferase (rxn02314_c), EC 2.7.1.11, 2.7.1.144, 2.7.1.56
   ATP + D-Tagatose 6-phosphate <=> ADP + H+ + D-Tagatose 1,6-biphosphate  (cytosol)
   Genes: (1423769_._3_._peg_._3830 or 1423769_._3_._peg_._3831) or (1423769_._3_._peg_._1365 or 1423769_._3_._peg_._1366) or (1423769_._3_._peg_._2703 or 1423769_._3_._peg_._2704) or (1423769_._3_._peg_._1988 or 1423769_._3_._peg_._1989)

4. ITP:D-Tagatose 6-phosphate 1-phosphotransferase (rxn02317_c), EC 2.7.1.11
   ITP + D-Tagatose 6-phosphate <=> H+ + IDP + D-Tagatose 1,6-biphosphate  (cytosol)
   Genes: 1423769_._3_._peg_._2703 or 1423769_._3_._peg_._2704

5. UDPglucose 4-epimerase (rxn00214_c), EC 5.1.3.2
   UDP-glucose <=> UDP-galactose  (cytosol)
   Genes: 1423769_._3_._peg_._1987 or 1423769_._3_._peg_._4844 or 1423769_._3_._peg_._4845 or 1423769_._3_._peg_._4846 or 1423769_._3_._peg_._674

6. UTP:alpha-D-galactose-1-phosphate uridylyltransferase (rxn00355_c), EC 2.7.7.10
   UTP + D-Galactose 1-phosphate <=> PPi + UDP-galactose  (cytosol)
   Genes: 1423769_._3_._peg_._1984 or 1423769_._3_._peg_._1985 or 1423769_._3_._peg_._1986

7. a-galactosidase (stachyose) (rxn02596_c), EC 3.2.1.22
   H2O + Stachyose => Galactose + Melitose  (cytosol)
   Genes: 1423769_._3_._peg_._3319 or 1423769_._3_._peg_._3320 or 1423769_._3_._peg_._3321 or 1423769_._3_._peg_._4418 or 1423769_._3_._peg_._4419

8. melibiose galactohydrolase (rxn00817_c), EC 3.2.1.22
   H2O + Melibiose <=> D-Glucose + Galactose  (cytosol)
   Genes: 1423769_._3_._peg_._3319 or 1423769_._3_._peg_._3320 or 1423769_._3_._peg_._3321 or 1423769_._3_._peg_._4418 or 1423769_._3_._peg_._4419

9. ATP:D-galactose 1-phosphotransferase (rxn00808_c), EC 2.7.1.6
   ATP + Galactose <=> ADP + H+ + D-Galactose 1-phosphate  (cytosol)
   Genes: 1423769_._3_._peg_._1988 or 1423769_._3_._peg_._1989

10. Raffinose galactohydrolase (rxn00818_c), EC 3.2.1.22
   H2O + Melitose => Sucrose + Galactose  (cytosol)
   Genes: 1423769_._3_._peg_._3319 or 1423769_._3_._peg_._3320 or 1423769_._3_._peg_._3321 or 1423769_._3_._peg_._4418 or 1423769_._3_._peg_._4419

11. sucrose glucohydrolase (rxn00575_c), EC 3.2.1.10, 3.2.1.20, 3.2.1.48
   H2O + Sucrose => D-Glucose + D-Fructose  (cytosol)
   Genes: (1423769_._3_._peg_._2232 or 1423769_._3_._peg_._2233 or 1423769_._3_._peg_._2494 or 1423769_._3_._peg_._2495 or 1423769_._3_._peg_._2497 or 1423769_._3_._peg_._2923 or 1423769_._3_._peg_._2925) or 1423769_._3_._peg_._3807

12. 2-dehydro-3-deoxy-D-galactonate-6-phosphate D-glyceraldehyde-3-phosphate-lyase (pyruvate-forming) (rxn00783_c), EC 4.1.2.21, 4.1.2.55
   2-Dehydro-3-deoxy-D-galactonate 6-phosphate <=> Pyruvate + Glyceraldehyde3-phosphate  (cytosol)
   Genes: 1423769_._3_._peg_._1876

13. rxn03838 (rxn03838_c), EC 3.2.1.22
   H2O + Manninotriose => Galactose + Melibiose  (cytosol)
   Genes: 1423769_._3_._peg_._3319 or 1423769_._3_._peg_._3320 or 1423769_._3_._peg_._3321 or 1423769_._3_._peg_._4418 or 1423769_._3_._peg_._4419

Genes: 1423769_._3_._peg_._2703, 1423769_._3_._peg_._2704, 1423769_._3_._peg_._3830, 1423769_._3_._peg_._3831, 1423769_._3_._peg_._1365, 1423769_._3_._peg_._1366, 1423769_._3_._peg_._1988, 1423769_._3_._peg_._1989, 1423769_._3_._peg_._1987, 1423769_._3_._peg_._4844, 1423769_._3_._peg_._4845, 1423769_._3_._peg_._4846, 1423769_._3_._peg_._674, 1423769_._3_._peg_._2232, 1423769_._3_._peg_._2233, 1423769_._3_._peg_._2494, 1423769_._3_._peg_._2495, 1423769_._3_._peg_._2497, 1423769_._3_._peg_._2923, 1423769_._3_._peg_._2925, 1423769_._3_._peg_._3807, 1423769_._3_._peg_._3319, 1423769_._3_._peg_._3320, 1423769_._3_._peg_._3321, 1423769_._3_._peg_._4418, 1423769_._3_._peg_._4419, 1423769_._3_._peg_._1984, 1423769_._3_._peg_._1985, 1423769_._3_._peg_._1986, 1423769_._3_._peg_._1876